Cardiolipin Biosynthesis CL(20:5(5Z,8Z,11Z,14Z,17Z)/18:2(9Z,12Z)/22:5(7Z,10Z,13Z,16Z,19Z)/20:5(5Z,8Z,11Z,14Z,17Z)) (SMP0704913)

Organism: Rattus norvegicus
Category: Metabolite Pathway / Metabolic

Description
Cardiolipin (CL) is an important component of the inner mitochondrial membrane where it constitutes about 20% of the total lipid composition. It is essential for the optimal function of numerous enzymes that are involved in mitochondrial energy metabolism (Wikipedia). Cardiolipin biosynthesis occurs mainly in the mitochondria, but there also exists an alternative synthesis route for CDP-diacylglycerol that takes place in the endoplasmic reticulum. This second route may supplement this pathway. All membrane-localized enzymes are coloured dark green in the image. First, dihydroxyacetone phosphate (or glycerone phosphate) from glycolysis is used by the cytosolic enzyme glycerol-3-phosphate dehydrogenase [NAD(+)] to synthesize sn-glycerol 3-phosphate. Second, the mitochondrial outer membrane enzyme glycerol-3-phosphate acyltransferase esterifies an acyl-group to the sn-1 position of sn-glycerol 3-phosphate to form 1-acyl-sn-glycerol 3-phosphate (lysophosphatidic acid or LPA). Third, the enzyme 1-acyl-sn-glycerol-3-phosphate acyltransferase converts LPA into phosphatidic acid (PA or 1,2-diacyl-sn-glycerol 3-phosphate) by esterifying an acyl-group to the sn-2 position of the glycerol backbone. PA is then transferred to the inner mitochondrial membrane to continue cardiolipin synthesis. Fourth, magnesium-dependent phosphatidate cytidylyltransferase catalyzes the conversion of PA into CDP-diacylglycerol. Fifth, CDP-diacylglycerol--glycerol-3-phosphate 3-phosphatidyltransferase synthesizes phosphatidylglycerophosphate (PGP). Sixth, phosphatidylglycerophosphatase and protein-tyrosine phosphatase dephosphorylates PGP to form phosphatidylglycerol (PG). Last, cardiolipin synthase catalyzes the synthesis of cardiolipin by transferring a phosphatidyl group from a second CDP-diacylglycerol to PG. It requires a divalent metal cation cofactor.

References
PMID 15057822, PMID 22673903, PMID 15489334, PMID 15632090